A KEGG organism pathway
Organism: Stenotrophomonas sp. WZN-1 (Prokaryotes > Bacteria > other Gammaproteobacteria > Stenotrophomonas)
Derived from the reference map by orthology, which does not show that the pathway is active here.

## Reactions
L-Glutamate => L-Glutamyl 5-phosphate. ATP + L-Glutamate <=> ADP + L-Glutamyl 5-phosphate (R00239, EC 2.7.2.11). Catalysed by glutamate 5-kinase: proB (CCR98_14130).
L-Glutamyl 5-phosphate => L-Glutamate 5-semialdehyde. L-Glutamate 5-semialdehyde + Orthophosphate + NADP+ <=> L-Glutamyl 5-phosphate + NADPH + H+ (R03313, EC 1.2.1.41). Catalysed by glutamate-5-semialdehyde dehydrogenase: CCR98_14125.

The pathway described above: Carbapenem biosynthesis - Stenotrophomonas sp. WZN-1
KEGG pathway sten00332
Class: Metabolism > Biosynthesis of other secondary metabolites

Carbapenems are broad-spectrum beta-lactam antibiotics, which are often considered as the antibiotics of last resort. A naturally occurring carbapenem, thienamycin, was first discovered in Streptomyces cattleya. This diagram shows how a simple carbapenem, carbapenem-3-carboxylate, is synthesized from malonyl-CoA and pyrroline-5-carboxylate. For structurally complex carbapenems, such as thienamycin, olivanic acid, epi-thienamycin and carbapenems of the OA-6129 group, uncertainty remains about the mechanism and timing for the inversion of the C-5 carbapenam bridgehead, the desaturation of the C-2/C-3 bond and the attachment of the C-2 and C-6 side chains.
